glycolysis III (from glucose) in an organism or community that the file does not name
Subsystem of GCF_000203855.3_ASM20385v3_genomic (zimmmermann-kogadeeva-group/GEMsembler), a genome-scale metabolic model of an organism or community that the file does not name. It holds 42 reactions and 13 genes.

1. ATP:D-glucose 6-phosphotransferase (rxn00216_c0), EC 2.7.1.1, 2.7.1.2
   D-Glucose + ATP → H+ + ADP + D-glucose-6-phosphate  (cytosol)
   Genes: NC_004567.2_1438520_1439452
   KEGG R00299; MetaNetX MNXR100612

2. D-glucose-6-phosphate aldose-ketose-isomerase (rxn00558_c0), EC 5.3.1.9
   D-glucose-6-phosphate ⇌ D-fructose-6-phosphate  (cytosol)
   Genes: NC_004567.2_2234935_2233625
   KEGG R00771; MetaNetX MNXR106678

3. ATP:D-fructose-6-phosphate 1-phosphotransferase (rxn00545_c0), EC 2.7.1.11
   ATP + D-fructose-6-phosphate → H+ + ADP + D-fructose-1,6-bisphosphate  (cytosol)
   Genes: NC_004567.2_1714614_1713658
   KEGG R00756; MetaNetX MNXR106666

4. D-fructose-1,6-bisphosphate D-glyceraldehyde-3-phosphate-lyase (glycerone-phosphate-forming) (rxn00786_c0), EC 4.1.2.13, 4.1.2.7
   D-fructose-1,6-bisphosphate ⇌ Glycerone-phosphate + Glyceraldehyde3-phosphate  (cytosol)
   Genes: NC_004567.2_301990_302832
   KEGG R01068; MetaNetX MNXR99459

5. D-glyceraldehyde-3-phosphate aldose-ketose-isomerase (rxn00747_c0), EC 5.3.1.1
   Glyceraldehyde3-phosphate ⇌ Glycerone-phosphate  (cytosol)
   Genes: NC_004567.2_727350_728090
   KEGG R01015; MetaNetX MNXR104918

6. Sedoheptulose 1,7-bisphosphate D-glyceraldehyde-3-phosphate-lyase (rxn01334_c0), EC 4.1.2.13, 4.1.2.7
   Sedoheptulose 1,7-bisphosphate ⇌ Glycerone-phosphate + D-Erythrose4-phosphate  (cytosol)
   Genes: NC_004567.2_301990_302832
   KEGG R01829; MetaNetX MNXR99461

7. D-Fructose 1-phosphate D-glyceraldehyde-3-phosphate-lyase (rxn01870_c0), EC 4.1.2.13, 4.1.2.7
   D-fructose-1-phosphate ⇌ Glycerone-phosphate + D-Glyceraldehyde  (cytosol)
   Genes: NC_004567.2_301990_302832
   KEGG R02568; MetaNetX MNXR99460

8. beta-D-fructose-1,6-bisphosphate D-glyceraldehyde-3-phosphate-lyase (glycerone-phosphate-forming) (rxn15116_c0), EC 4.1.2.13, 4.1.2.7
   1,6-di-O-phosphonato-beta-D-fructofuranose ⇌ Glycerone-phosphate + Glyceraldehyde3-phosphate  (cytosol)
   Genes: NC_004567.2_301990_302832

9. D-Glyceraldehyde-3-phosphate:NAD+ oxidoreductase(phosphorylating) (rxn00781_c0), EC 1.2.1.12
   Phosphate + NAD + Glyceraldehyde3-phosphate ⇌ H+ + NADH + 1,3-Bisphospho-D-glycerate  (cytosol)
   Genes: NC_004567.2_724978_725997
   KEGG R01061; MetaNetX MNXR100040

10. ATP:3-phospho-D-glycerate 1-phosphotransferase (rxn01100_c0), EC 2.7.2.3
   ATP + 3-Phosphoglycerate ⇌ ADP + 1,3-Bisphospho-D-glycerate  (cytosol)
   Genes: NC_004567.2_726136_727320
   KEGG R01512; MetaNetX MNXR102538

11. CTP:D-fructose-6-phosphate 1-phosphotransferase (rxn00554_c0), EC 2.7.1.11
   CTP + D-fructose-6-phosphate → H+ + CDP + D-fructose-1,6-bisphosphate  (cytosol)
   Genes: NC_004567.2_1714614_1713658
   KEGG R00767; MetaNetX MNXR106674

12. CTP:pyruvate 2-O-phosphotransferase (rxn00411_c0), EC 2.7.1.40
   H+ + Phosphoenolpyruvate + CDP → Pyruvate + CTP  (cytosol)
   Genes: NC_004567.2_1713566_1711824
   KEGG R00572; MetaNetX MNXR103373

13. CTP:Sedoheptulose 7-phosphate 1-phosphotransferase (rxn01346_c0), EC 2.7.1.11
   CTP + Sedoheptulose7-phosphate → H+ + CDP + Sedoheptulose 1,7-bisphosphate  (cytosol)
   Genes: NC_004567.2_1714614_1713658

14. CTP:D-Tagatose 6-phosphate 1-phosphotransferase (rxn02315_c0), EC 2.7.1.11
   CTP + D-Tagatose 6-phosphate → H+ + CDP + D-Tagatose 1,6-biphosphate  (cytosol)
   Genes: NC_004567.2_1714614_1713658
   KEGG R03237; MetaNetX MNXR108039

15. CTP:D-fructose-6-phosphate 1-phosphotransferase (rxn15063_c0), EC 2.7.1.11
   CTP + 6-O-phosphonato-beta-D-fructofuranose → H+ + CDP + 1,6-di-O-phosphonato-beta-D-fructofuranose  (cytosol)
   Genes: NC_004567.2_1714614_1713658

16. UTP:D-fructose-6-phosphate 1-phosphotransferase (rxn00556_c0), EC 2.7.1.11
   UTP + D-fructose-6-phosphate → H+ + UDP + D-fructose-1,6-bisphosphate  (cytosol)
   Genes: NC_004567.2_1714614_1713658
   KEGG R00769; MetaNetX MNXR106676

17. ITP:D-fructose-6-phosphate 1-phosphotransferase (rxn00557_c0), EC 2.7.1.11
   ITP + D-fructose-6-phosphate → H+ + IDP + D-fructose-1,6-bisphosphate  (cytosol)
   Genes: NC_004567.2_1714614_1713658
   KEGG R00770; MetaNetX MNXR106677

18. ITP:pyruvate 2-O-phosphotransferase (rxn00517_c0), EC 2.7.1.40
   H+ + Phosphoenolpyruvate + IDP → Pyruvate + ITP  (cytosol)
   Genes: NC_004567.2_1713566_1711824
   KEGG R00724; MetaNetX MNXR103374

19. ITP:Sedoheptulose 7-phosphate 1-phosphotransferase (rxn01348_c0), EC 2.7.1.11
   ITP + Sedoheptulose7-phosphate → H+ + IDP + Sedoheptulose 1,7-bisphosphate  (cytosol)
   Genes: NC_004567.2_1714614_1713658

20. ITP:D-Tagatose 6-phosphate 1-phosphotransferase (rxn02317_c0), EC 2.7.1.11
   ITP + D-Tagatose 6-phosphate → H+ + IDP + D-Tagatose 1,6-biphosphate  (cytosol)
   Genes: NC_004567.2_1714614_1713658
   KEGG R03239; MetaNetX MNXR108041

21. ITP:D-fructose-6-phosphate 1-phosphotransferase (rxn15066_c0), EC 2.7.1.11
   ITP + 6-O-phosphonato-beta-D-fructofuranose → H+ + IDP + 1,6-di-O-phosphonato-beta-D-fructofuranose  (cytosol)
   Genes: NC_004567.2_1714614_1713658

22. beta-D-Glucose 6-phosphate ketol-isomerase (rxn02380_c0), EC 5.3.1.9
   beta-D-Glucose 6-phosphate ⇌ D-fructose-6-phosphate  (cytosol)
   Genes: NC_004567.2_2234935_2233625

23. alpha-D-Glucose 6-phosphate ketol-isomerase (rxn01977_c0), EC 5.3.1.9
   D-glucose-6-phosphate ⇌ beta-D-Glucose 6-phosphate  (cytosol)
   Genes: NC_004567.2_2234935_2233625

24. 2-phospho-D-glycerate hydro-lyase (phosphoenolpyruvate-forming) (rxn00459_c0), EC 4.2.1.11
   2-Phospho-D-glycerate ⇌ H2O + Phosphoenolpyruvate  (cytosol)
   Genes: NC_004567.2_728190_729482 or NC_004567.2_1741103_1739856
   KEGG R00658; MetaNetX MNXR97932

25. ATP:pyruvate 2-O-phosphotransferase (rxn00148_c0), EC 2.7.1.40
   H+ + ADP + Phosphoenolpyruvate → Pyruvate + ATP  (cytosol)
   Genes: NC_004567.2_1713566_1711824
   KEGG R00200; MetaNetX MNXR103371

26. GTP:pyruvate 2-O-phosphotransferase (rxn00304_c0), EC 2.7.1.40
   H+ + Phosphoenolpyruvate + GDP → Pyruvate + GTP  (cytosol)
   Genes: NC_004567.2_1713566_1711824
   KEGG R00430; MetaNetX MNXR100460

27. UTP:pyruvate 2-O-phosphotransferase (rxn00460_c0), EC 2.7.1.40
   H+ + UDP + Phosphoenolpyruvate → Pyruvate + UTP  (cytosol)
   Genes: NC_004567.2_1713566_1711824
   KEGG R00659; MetaNetX MNXR103372

28. UTP:Sedoheptulose 7-phosphate 1-phosphotransferase (rxn01347_c0), EC 2.7.1.11
   UTP + Sedoheptulose7-phosphate → H+ + UDP + Sedoheptulose 1,7-bisphosphate  (cytosol)
   Genes: NC_004567.2_1714614_1713658

29. UTP:D-Tagatose 6-phosphate 1-phosphotransferase (rxn02316_c0), EC 2.7.1.11
   UTP + D-Tagatose 6-phosphate → H+ + UDP + D-Tagatose 1,6-biphosphate  (cytosol)
   Genes: NC_004567.2_1714614_1713658
   KEGG R03238; MetaNetX MNXR108040

30. UTP:D-fructose-6-phosphate 1-phosphotransferase (rxn15065_c0), EC 2.7.1.11
   UTP + 6-O-phosphonato-beta-D-fructofuranose → H+ + UDP + 1,6-di-O-phosphonato-beta-D-fructofuranose  (cytosol)
   Genes: NC_004567.2_1714614_1713658

31. dATP:pyruvate 2-O-phosphotransferase (rxn00840_c0), EC 2.7.1.40
   H+ + Phosphoenolpyruvate + dADP → Pyruvate + dATP  (cytosol)
   Genes: NC_004567.2_1713566_1711824
   KEGG R01138; MetaNetX MNXR97145

32. dGTP:pyruvate 2-O-phosphotransferase (rxn01354_c0), EC 2.7.1.40
   H+ + Phosphoenolpyruvate + dGDP → Pyruvate + dGTP  (cytosol)
   Genes: NC_004567.2_1713566_1711824
   KEGG R01858; MetaNetX MNXR95613

33. NTP:pyruvate O2-phosphotransferase (rxn01667_c0), EC 2.7.1.40
   H+ + Phosphoenolpyruvate + NDP → Pyruvate + NTP  (cytosol)
   Genes: NC_004567.2_1713566_1711824
   KEGG R02320; MetaNetX MNXR107441

34. 2,3-bisphospho-D-glycerate 2-phosphohydrolase (rxn01104_c0), EC 5.4.2.11, 3.1.3.13
   H2O + DPG → Phosphate + 2 H+ + 3-Phosphoglycerate  (cytosol)
   Genes: NC_004567.2_2828344_2827658 or NC_004567.2_570711_571385

35. 2-Phospho-D-glycerate 2,3-phosphomutase (rxn01106_c0), EC 5.4.2.11, 3.1.3.13
   2-Phospho-D-glycerate ⇌ 3-Phosphoglycerate  (cytosol)
   Genes: NC_004567.2_2828344_2827658 or NC_004567.2_570711_571385
   KEGG R01518; MetaNetX MNXR102547

36. ATP:beta-D-glucose 6-phosphotransferase (rxn01169_c0), EC 2.7.1.1, 2.7.1.2
   beta-D-Glucose + ATP → H+ + ADP + beta-D-Glucose 6-phosphate  (cytosol)
   Genes: NC_004567.2_1438520_1439452
   KEGG R01600; MetaNetX MNXR107081

37. ATP:Sedoheptulose 7-phosphate 1-phosphotransferase (rxn01343_c0), EC 2.7.1.11
   ATP + Sedoheptulose7-phosphate → H+ + ADP + Sedoheptulose 1,7-bisphosphate  (cytosol)
   Genes: NC_004567.2_1714614_1713658
   KEGG R01843; MetaNetX MNXR102510

38. ATP:D-tagatose-6-phosphate 1-phosphotransferase (rxn02314_c0), EC 2.7.1.11
   ATP + D-Tagatose 6-phosphate → H+ + ADP + D-Tagatose 1,6-biphosphate  (cytosol)
   Genes: NC_004567.2_1714614_1713658 or NC_004567.2_1888846_1889754
   KEGG R03236; MetaNetX MNXR102509

39. 3-Phospho-D-erythronate hydro-lyase (rxn02936_c0), EC 4.2.1.11
   3-Phospho-D-erythronate ⇌ H2O + Phosphoenol-4-deoxy-3-tetrulosonate  (cytosol)
   Genes: NC_004567.2_728190_729482 or NC_004567.2_1741103_1739856
   KEGG R04206; MetaNetX MNXR108733

40. ATP:alpha-D-glucose 6-phosphotransferase (rxn15249_c0), EC 2.7.1.1, 2.7.1.2
   ATP + ALPHA-D-GLUCOSE → H+ + ADP + 6-O-phosphonato-alpha-D-glucopyranose  (cytosol)
   Genes: NC_004567.2_1438520_1439452

41. alpha-D-Glucose 6-phosphate ketol-isomerase (rxn15364_c0), EC 5.3.1.9
   6-O-phosphonato-alpha-D-glucopyranose ⇌ 6-O-phosphonato-beta-D-fructofuranose  (cytosol)
   Genes: NC_004567.2_2234935_2233625

42. ATP:D-fructose-6-phosphate 1-phosphotransferase (rxn15493_c0), EC 2.7.1.11
   ATP + 6-O-phosphonato-beta-D-fructofuranose → H+ + ADP + 1,6-di-O-phosphonato-beta-D-fructofuranose  (cytosol)
   Genes: NC_004567.2_1714614_1713658

Genes: NC_004567.2_1713566_1711824, NC_004567.2_1438520_1439452, NC_004567.2_728190_729482, NC_004567.2_1741103_1739856, NC_004567.2_1714614_1713658, NC_004567.2_2234935_2233625, NC_004567.2_727350_728090, NC_004567.2_724978_725997, NC_004567.2_301990_302832, NC_004567.2_726136_727320, NC_004567.2_2828344_2827658, NC_004567.2_570711_571385, NC_004567.2_1888846_1889754